One subsystem of AalgeraePRA339 (maureencarey/paradigm), a genome-scale metabolic model of an organism or community that the file does not name: 3 reactions and 1 gene.
The model file names no subsystems; reactions are grouped by the subsystem or pathway that their identifiers have in BiGG, VMH, KEGG or MetaCyc, so a group may be only a fragment of its pathway.

reaction | equation | compartment | EC | gene rule | PMID
L-alanine transaminase | 2-Oxoglutarate + L-Alanine => L-Glutamate + Pyruvate | cytosol | 2.6.1.2 | - | -
L-asparaginase | L-Asparagine + H2O => L-Aspartate + Ammonium | cytosol | 3.5.5.4, 3.5.1.38, 3.5.1.1 | H312_01882-t26_1-p1 | -
Asparagine synthetase | L-Aspartate + ATP + Ammonium => AMP + L-Asparagine + H+ + Diphosphate | cytosol | 6.3.5.4, 6.3.1.1 | - | -

Subsystem: Alanine and Aspartate Metabolism